ecModel_batch (SysBioChalmers/EnzymeConstrained_humanModels): Phenylalanine, tyrosine and tryptophan biosynthesis
Organism: Homo sapiens
195 reactions and 52 genes.

- O2 [cytosol] + tryptophan [cytosol] + 7.8468e-06 prot_P48775 [extracellular] => L-formylkynurenine [cytosol]. (No1), encoded by TDO2.
- H2O [cytosol] + L-formylkynurenine [cytosol] + 1.0522e-05 prot_Q63HM1 [extracellular] => formate [cytosol] + H+ [cytosol] + kynurenine [cytosol]. (No1), encoded by AFMID.
- AKG + kynurenine => pmet_HMR_4222_REV in the cytosol. (reversible) (arm), encoded by AADAT or KYAT3 or KYAT1.
- 6.3131e-07 prot_Q8N5Z0 [extracellular] + pmet_HMR_4222_REV [cytosol] => 4-hydroxy-2-quinolinecarboxylic acid [cytosol] + glutamate [cytosol] + H2O [cytosol]. (reversible) (No1), encoded by AADAT.
- 4-hydroxy-2-quinolinecarboxylic acid + glutamate + H2O => pmet_HMR_4222 in the cytosol. (arm), encoded by AADAT or KYAT3 or KYAT1.
- 6.3131e-07 prot_Q8N5Z0 [extracellular] + pmet_HMR_4222 [cytosol] => AKG [cytosol] + kynurenine [cytosol]. (No1), encoded by AADAT.
- 3-hydroxy-L-kynurenine + AKG => pmet_HMR_4244 in the cytosol. (arm), encoded by AADAT or KYAT3 or KYAT1.
- 6.3131e-07 prot_Q8N5Z0 [extracellular] + pmet_HMR_4244 [cytosol] => 4-(2-amino-3-hydroxyphenyl)-2,4-dioxobutanoate [cytosol] + glutamate [cytosol]. (No1), encoded by AADAT.
- glutamate + H2O + xanthurenate => pmet_HMR_4246_REV in the cytosol. (reversible) (arm), encoded by AADAT or KYAT3 or KYAT1.
- 6.3131e-07 prot_Q8N5Z0 [extracellular] + pmet_HMR_4246_REV [cytosol] => 3-hydroxy-L-kynurenine [cytosol] + AKG [cytosol]. (reversible) (No1), encoded by AADAT.
- 3-hydroxy-L-kynurenine + AKG => pmet_HMR_4246 in the cytosol. (arm), encoded by AADAT or KYAT3 or KYAT1.
- 6.3131e-07 prot_Q8N5Z0 [extracellular] + pmet_HMR_4246 [cytosol] => glutamate [cytosol] + H2O [cytosol] + xanthurenate [cytosol]. (No1), encoded by AADAT.
- glutamate + phenylpyruvate => pmet_HMR_6725_REV in the cytosol. (reversible) (arm), encoded by GOT1 or GOT2.
- 8.6266e-07 prot_P17174 [extracellular] + pmet_HMR_6725_REV [cytosol] => AKG [cytosol] + phenylalanine [cytosol]. (reversible) (No1), encoded by GOT1.
- AKG + phenylalanine => pmet_HMR_6725 in the cytosol. (arm), encoded by GOT1 or GOT2.
- 8.6266e-07 prot_P17174 [extracellular] + pmet_HMR_6725 [cytosol] => glutamate [cytosol] + phenylpyruvate [cytosol]. (No1), encoded by GOT1.
- 6.3131e-07 prot_P00505 [extracellular] + pmet_HMR_6725 [cytosol] => glutamate [cytosol] + phenylpyruvate [cytosol]. (No2), encoded by GOT2.
- AKG + tyrosine => pmet_HMR_6768 in the cytosol. (arm), encoded by GOT1 or GOT2.
- 8.6266e-07 prot_P17174 [extracellular] + pmet_HMR_6768 [cytosol] => 4-hydroxyphenylpyruvate [cytosol] + glutamate [cytosol]. (No1), encoded by GOT1.
- 6.3131e-07 prot_P00505 [extracellular] + pmet_HMR_6768 [cytosol] => 4-hydroxyphenylpyruvate [cytosol] + glutamate [cytosol]. (No2), encoded by GOT2.
- O2 + phenylalanine => pmet_HMR_7628 in the cytosol. (arm), encoded by PRDX6 or PXDN.
- 1.3275e-08 prot_P30041 [extracellular] + pmet_HMR_7628 [cytosol] => 2-phenylacetamide [cytosol] + CO2 [cytosol] + H2O [cytosol]. (No1), encoded by PRDX6.
- 2.0425e-05 prot_Q92626 [extracellular] + pmet_HMR_7628 [cytosol] => 2-phenylacetamide [cytosol] + CO2 [cytosol] + H2O [cytosol]. (No2), encoded by PXDN.
- 2.5253e-06 prot_P00505 [extracellular] + pmet_HMR_6725_REV [cytosol] => AKG [cytosol] + phenylalanine [cytosol]. (reversible) (No2), encoded by GOT2.
- 2.2474e-07 prot_Q6YP21 [extracellular] + pmet_HMR_4246 [cytosol] => glutamate [cytosol] + H2O [cytosol] + xanthurenate [cytosol]. (No2), encoded by KYAT3.
- 6.3131e-07 prot_Q16773 [extracellular] + pmet_HMR_4246 [cytosol] => glutamate [cytosol] + H2O [cytosol] + xanthurenate [cytosol]. (No3), encoded by KYAT1.
- 2.2474e-07 prot_Q6YP21 [extracellular] + pmet_HMR_4246_REV [cytosol] => 3-hydroxy-L-kynurenine [cytosol] + AKG [cytosol]. (reversible) (No2), encoded by KYAT3.
- 6.3131e-07 prot_Q16773 [extracellular] + pmet_HMR_4246_REV [cytosol] => 3-hydroxy-L-kynurenine [cytosol] + AKG [cytosol]. (reversible) (No3), encoded by KYAT1.
- 2.2474e-07 prot_Q6YP21 [extracellular] + pmet_HMR_4244 [cytosol] => 4-(2-amino-3-hydroxyphenyl)-2,4-dioxobutanoate [cytosol] + glutamate [cytosol]. (No2), encoded by KYAT3.
- 6.3131e-07 prot_Q16773 [extracellular] + pmet_HMR_4244 [cytosol] => 4-(2-amino-3-hydroxyphenyl)-2,4-dioxobutanoate [cytosol] + glutamate [cytosol]. (No3), encoded by KYAT1.
- 2.2474e-07 prot_Q6YP21 [extracellular] + pmet_HMR_4222 [cytosol] => AKG [cytosol] + kynurenine [cytosol]. (No2), encoded by KYAT3.
- 6.3131e-07 prot_Q16773 [extracellular] + pmet_HMR_4222 [cytosol] => AKG [cytosol] + kynurenine [cytosol]. (No3), encoded by KYAT1.
- 6.3131e-07 prot_Q6YP21 [extracellular] + pmet_HMR_4222_REV [cytosol] => 4-hydroxy-2-quinolinecarboxylic acid [cytosol] + glutamate [cytosol] + H2O [cytosol]. (reversible) (No2), encoded by KYAT3.
- 6.3131e-07 prot_Q16773 [extracellular] + pmet_HMR_4222_REV [cytosol] => 4-hydroxy-2-quinolinecarboxylic acid [cytosol] + glutamate [cytosol] + H2O [cytosol]. (reversible) (No3), encoded by KYAT1.
- H2O [cytosol] + L-formylkynurenine [cytosol] + 7.9365e-05 prot_Q16719 [extracellular] => alanine [cytosol] + formylanthranilate [cytosol] + H+ [cytosol]. (No1), encoded by KYNU.
- formylanthranilate [cytosol] + H2O [cytosol] + 1.0522e-05 prot_Q63HM1 [extracellular] => anthranilate [cytosol] + formate [cytosol] + H+ [cytosol]. (No1), encoded by AFMID.
- glutaryl-CoA [mitochondria] + H+ [mitochondria] + ubiquinone [mitochondria] + 2.1044e-05 prot_Q92947 [extracellular] => CO2 [mitochondria] + crotonyl-CoA [mitochondria] + ubiquinol [mitochondria]. (No1), encoded by GCDH.
- FAD [mitochondria] + glutaryl-CoA [mitochondria] + H+ [mitochondria] + 2.1044e-05 prot_Q92947 [extracellular] => CO2 [mitochondria] + crotonyl-CoA [mitochondria] + FADH2 [mitochondria]. (No1), encoded by GCDH.
- H2O [cytosol] + O2 [cytosol] + tryptamine [cytosol] + 6.9444e-05 prot_P19801 [extracellular] => H+ [cytosol] + H2O2 [cytosol] + indole-3-acetaldehyde [cytosol] + NH3 [cytosol]. (No1), encoded by AOC1.
- H2O + indole-3-acetaldehyde + NAD+ => pmet_HMR_6714 in the cytosol. (arm), encoded by ALDH3A2 or ALDH1B1 or ALDH9A1 or ALDH7A1.
- 2.4582e-05 prot_P51648 [extracellular] + pmet_HMR_6714 [cytosol] => 2 H+ [cytosol] + indoleacetate [cytosol] + NADH [cytosol]. (No1), encoded by ALDH3A2.
- 2.4582e-05 prot_P30837 [extracellular] + pmet_HMR_6714 [cytosol] => 2 H+ [cytosol] + indoleacetate [cytosol] + NADH [cytosol]. (No2), encoded by ALDH1B1.
- 2.4582e-05 prot_P49189 [extracellular] + pmet_HMR_6714 [cytosol] => 2 H+ [cytosol] + indoleacetate [cytosol] + NADH [cytosol]. (No3), encoded by ALDH9A1.
- 2.4582e-05 prot_P49419 [extracellular] + pmet_HMR_6714 [cytosol] => 2 H+ [cytosol] + indoleacetate [cytosol] + NADH [cytosol]. (No4), encoded by ALDH7A1.
- 5-hydroxy-L-tryptophan [cytosol] + O2 [cytosol] + 9.5785e-05 prot_P14902 [extracellular] => 5-hydroxy-N-formylkynurenine [cytosol]. (No1), encoded by IDO1.
- 5-hydroxy-N-formylkynurenine [cytosol] + H2O [cytosol] + 1.0522e-05 prot_Q63HM1 [extracellular] => 5-hydroxykynurenine [cytosol] + formate [cytosol] + H+ [cytosol]. (No1), encoded by AFMID.
- adrenaline + SAM => pmet_HMR_6746 in the cytosol. (arm), encoded by COMT or LRRC51.
- 0.00028058 prot_P21964 [extracellular] + pmet_HMR_6746 [cytosol] => H+ [cytosol] + L-metanephrine [cytosol] + SAH [cytosol]. (No1), encoded by COMT.
- H2O [cytosol] + L-metanephrine [cytosol] + O2 [cytosol] + 5.144e-05 prot_P27338 [extracellular] => 3-methoxy-4-hydroxyphenylglycolaldehyde [cytosol] + H2O2 [cytosol] + methylamine [cytosol]. (No1), encoded by MAOB.
- 3-methoxy-4-hydroxyphenylglycolaldehyde + H2O + NAD+ => pmet_HMR_6748 in the cytosol. (arm), encoded by ALDH3B1 or ALDH1A3.
- 6.132e-06 prot_P43353 [extracellular] + pmet_HMR_6748 [cytosol] => 2 H+ [cytosol] + NADH [cytosol] + vanillylmandelate [cytosol]. (No1), encoded by ALDH3B1.
- H+ + SAH + vanillylmandelate => pmet_HMR_6755_REV in the cytosol. (reversible) (arm), encoded by COMT or LRRC51.
- 0.00028058 prot_P21964 [extracellular] + pmet_HMR_6755_REV [cytosol] => 3,4-dihydroxymandelate [cytosol] + SAM [cytosol]. (reversible) (No1), encoded by COMT.
- 3,4-dihydroxymandelate + SAM => pmet_HMR_6755 in the cytosol. (arm), encoded by COMT or LRRC51.
- 0.00028058 prot_P21964 [extracellular] + pmet_HMR_6755 [cytosol] => H+ [cytosol] + SAH [cytosol] + vanillylmandelate [cytosol]. (No1), encoded by COMT.
- 0.00028058 prot_Q8WZ04 [extracellular] + pmet_HMR_6755 [cytosol] => H+ [cytosol] + SAH [cytosol] + vanillylmandelate [cytosol]. (No2), encoded by LRRC51.
- 0.00028058 prot_Q8WZ04 [extracellular] + pmet_HMR_6755_REV [cytosol] => 3,4-dihydroxymandelate [cytosol] + SAM [cytosol]. (reversible) (No2), encoded by LRRC51.
- 6.132e-06 prot_P47895 [extracellular] + pmet_HMR_6748 [cytosol] => 2 H+ [cytosol] + NADH [cytosol] + vanillylmandelate [cytosol]. (No2), encoded by ALDH1A3.
- 3-methoxy-4-hydroxyphenylglycolaldehyde + H2O + NADP+ => pmet_HMR_6749 in the cytosol. (arm), encoded by ALDH3B1 or ALDH1A3.
- 7.1592e-06 prot_P43353 [extracellular] + pmet_HMR_6749 [cytosol] => 2 H+ [cytosol] + NADPH [cytosol] + vanillylmandelate [cytosol]. (No1), encoded by ALDH3B1.
- 7.1592e-06 prot_P47895 [extracellular] + pmet_HMR_6749 [cytosol] => 2 H+ [cytosol] + NADPH [cytosol] + vanillylmandelate [cytosol]. (No2), encoded by ALDH1A3.
- 0.00028058 prot_Q8WZ04 [extracellular] + pmet_HMR_6746 [cytosol] => H+ [cytosol] + L-metanephrine [cytosol] + SAH [cytosol]. (No2), encoded by LRRC51.
- noradrenaline + SAM => pmet_HMR_6750 in the cytosol. (arm), encoded by COMT or LRRC51.
- 0.00028058 prot_P21964 [extracellular] + pmet_HMR_6750 [cytosol] => H+ [cytosol] + normetanephrine [cytosol] + SAH [cytosol]. (No1), encoded by COMT.
- 0.00028058 prot_Q8WZ04 [extracellular] + pmet_HMR_6750 [cytosol] => H+ [cytosol] + normetanephrine [cytosol] + SAH [cytosol]. (No2), encoded by LRRC51.
- homogentisate [cytosol] + O2 [cytosol] + 4.32e-06 prot_Q93099 [extracellular] => 4-maleylacetoacetate [cytosol] + H+ [cytosol]. (No1), encoded by HGD.
- 4-maleylacetoacetate [cytosol] + 5.9866e-07 prot_O43708 [extracellular] => fumarylacetoacetate [cytosol]. (No1), encoded by GSTZ1.
- fumarylacetoacetate [cytosol] + H2O [cytosol] + 1.2889e-07 prot_P16930 [extracellular] => acetoacetate [cytosol] + fumarate [cytosol] + H+ [cytosol]. (No1), encoded by FAH.
- H2O [cytosol] + O2 [cytosol] + tyramine [cytosol] + 2.5253e-06 prot_O75106 [extracellular] => 4-hydroxyphenylacetaldehyde [cytosol] + H+ [cytosol] + H2O2 [cytosol] + NH3 [cytosol]. (No1), encoded by AOC2.
- 4-hydroxyphenylacetaldehyde + H2O + NAD+ => pmet_HMR_6790 in the cytosol. (arm), encoded by ALDH3B1 or ALDH1A3.
- 6.132e-06 prot_P43353 [extracellular] + pmet_HMR_6790 [cytosol] => 4-hydroxyphenylacetate [cytosol] + 2 H+ [cytosol] + NADH [cytosol]. (No1), encoded by ALDH3B1.
- 6.132e-06 prot_P47895 [extracellular] + pmet_HMR_6790 [cytosol] => 4-hydroxyphenylacetate [cytosol] + 2 H+ [cytosol] + NADH [cytosol]. (No2), encoded by ALDH1A3.
- 4-hydroxyphenylacetaldehyde + H2O + NADP+ => pmet_HMR_6791 in the cytosol. (arm), encoded by ALDH3B1 or ALDH1A3.
- 7.1592e-06 prot_P43353 [extracellular] + pmet_HMR_6791 [cytosol] => 4-hydroxyphenylacetate [cytosol] + 2 H+ [cytosol] + NADPH [cytosol]. (No1), encoded by ALDH3B1.
- 7.1592e-06 prot_P47895 [extracellular] + pmet_HMR_6791 [cytosol] => 4-hydroxyphenylacetate [cytosol] + 2 H+ [cytosol] + NADPH [cytosol]. (No2), encoded by ALDH1A3.
- 3,5,3-triiodothyronine-4-sulfate [cytosol] + H2O [cytosol] + 4.2867e-05 prot_P08842 [extracellular] => H+ [cytosol] + reverse triiodthyronine [cytosol] + sulfate [cytosol]. (No1), encoded by STS.
- H2O + salsolinol => acetaldehyde + dopamine in the cytosol. HMR_6734, no gene assigned.
- acetaldehyde + dopamine => H2O + salsolinol in the cytosol. (reversible), no gene assigned.
- salsolinol + SAM => pmet_HMR_6736 in the cytosol. (arm), encoded by COMT or LRRC51.
- 0.00028058 prot_P21964 [extracellular] + pmet_HMR_6736 [cytosol] => H+ [cytosol] + N-methylsalsolinol [cytosol] + SAH [cytosol]. (No1), encoded by COMT.
- 0.00028058 prot_Q8WZ04 [extracellular] + pmet_HMR_6736 [cytosol] => H+ [cytosol] + N-methylsalsolinol [cytosol] + SAH [cytosol]. (No2), encoded by LRRC51.
- dopamine [cytosol] + H2O [cytosol] + O2 [cytosol] + 0.0005144 prot_O75106 [extracellular] => 3,4-dihydroxyphenylacetaldehyde [cytosol] + H+ [cytosol] + H2O2 [cytosol] + NH3 [cytosol]. (No1), encoded by AOC2.
- 3,4-dihydroxyphenylacetaldehyde + H2O + NAD+ => pmet_HMR_6760 in the cytosol. (arm), encoded by ALDH3B1 or ALDH1A3.
- 6.132e-06 prot_P43353 [extracellular] + pmet_HMR_6760 [cytosol] => 3,4-dihydroxyphenylacetate [cytosol] + 2 H+ [cytosol] + NADH [cytosol]. (No1), encoded by ALDH3B1.
- 3,4-dihydroxyphenylacetate + SAM => pmet_HMR_6762 in the cytosol. (arm), encoded by COMT or LRRC51.
- 0.00028058 prot_P21964 [extracellular] + pmet_HMR_6762 [cytosol] => H+ [cytosol] + homovanillate [cytosol] + SAH [cytosol]. (No1), encoded by COMT.
- 0.00028058 prot_Q8WZ04 [extracellular] + pmet_HMR_6762 [cytosol] => H+ [cytosol] + homovanillate [cytosol] + SAH [cytosol]. (No2), encoded by LRRC51.
- 6.132e-06 prot_P47895 [extracellular] + pmet_HMR_6760 [cytosol] => 3,4-dihydroxyphenylacetate [cytosol] + 2 H+ [cytosol] + NADH [cytosol]. (No2), encoded by ALDH1A3.
- 3,4-dihydroxyphenylacetaldehyde + H2O + NADP+ => pmet_HMR_6761 in the cytosol. (arm), encoded by ALDH3B1 or ALDH1A3.
- 7.1592e-06 prot_P43353 [extracellular] + pmet_HMR_6761 [cytosol] => 3,4-dihydroxyphenylacetate [cytosol] + 2 H+ [cytosol] + NADPH [cytosol]. (No1), encoded by ALDH3B1.
- 7.1592e-06 prot_P47895 [extracellular] + pmet_HMR_6761 [cytosol] => 3,4-dihydroxyphenylacetate [cytosol] + 2 H+ [cytosol] + NADPH [cytosol]. (No2), encoded by ALDH1A3.
- dopamine + SAM => pmet_HMR_6763 in the cytosol. (arm), encoded by COMT or LRRC51.
- 0.001462 prot_P21964 [extracellular] + pmet_HMR_6763 [cytosol] => 3-methoxytyramine [cytosol] + H+ [cytosol] + SAH [cytosol]. (No1), encoded by COMT.
- 3-methoxytyramine [cytosol] + H2O [cytosol] + O2 [cytosol] + 5.144e-05 prot_P27338 [extracellular] => 3-methoxy-4-hydroxyphenylacetaldehyde [cytosol] + H+ [cytosol] + H2O2 [cytosol] + NH3 [cytosol]. (No1), encoded by MAOB.
- 3-methoxy-4-hydroxyphenylacetaldehyde + H2O + NAD+ => pmet_HMR_6766 in the cytosol. (arm), encoded by ALDH3B1 or ALDH1A3.
- 6.132e-06 prot_P43353 [extracellular] + pmet_HMR_6766 [cytosol] => 2 H+ [cytosol] + homovanillate [cytosol] + NADH [cytosol]. (No1), encoded by ALDH3B1.
- 6.132e-06 prot_P47895 [extracellular] + pmet_HMR_6766 [cytosol] => 2 H+ [cytosol] + homovanillate [cytosol] + NADH [cytosol]. (No2), encoded by ALDH1A3.
- 3-methoxy-4-hydroxyphenylacetaldehyde + H2O + NADP+ => pmet_HMR_6767 in the cytosol. (arm), encoded by ALDH3B1 or ALDH1A3.
- 7.1592e-06 prot_P43353 [extracellular] + pmet_HMR_6767 [cytosol] => 2 H+ [cytosol] + homovanillate [cytosol] + NADPH [cytosol]. (No1), encoded by ALDH3B1.
- 7.1592e-06 prot_P47895 [extracellular] + pmet_HMR_6767 [cytosol] => 2 H+ [cytosol] + homovanillate [cytosol] + NADPH [cytosol]. (No2), encoded by ALDH1A3.
- 0.001462 prot_Q8WZ04 [extracellular] + pmet_HMR_6763 [cytosol] => 3-methoxytyramine [cytosol] + H+ [cytosol] + SAH [cytosol]. (No2), encoded by LRRC51.
- dopamine + H2O2 => pmet_HMR_6808 in the cytosol. (arm), encoded by PRDX6 or PXDN.
- 2.9026e-07 prot_P30041 [extracellular] + pmet_HMR_6808 [cytosol] => dopamine-O-quinone [cytosol] + 2 H2O [cytosol]. (No1), encoded by PRDX6.
- dopamine-O-quinone [cytosol] + H2O2 [cytosol] + 2.9026e-07 prot_P30041 [extracellular] => dopaminochrome [cytosol] + H+ [cytosol] + 2 H2O [cytosol]. (No1), encoded by PRDX6.
- dopaminochrome [cytosol] + H+ [cytosol] + NADPH [cytosol] + 9.9206e-05 prot_Q08257 [extracellular] => leukoaminochrome [cytosol] + NADP+ [cytosol]. (No1), encoded by CRYZ.
- leukoaminochrome [cytosol] + NADP+ [cytosol] + 9.9206e-05 prot_Q08257 [extracellular] => dopaminochrome [cytosol] + H+ [cytosol] + NADPH [cytosol]. (reversible) (No1), encoded by CRYZ.
- dopamine-O-quinone + GSH => pmet_HMR_6811_REV in the cytosol. (reversible) (arm), encoded by MGST1 or GSTP1 or MGST2 or GSTZ1 or GSTT2B or GSTM1 or GSTM3 or MGST3 or GSTO1 or GSTM4 or GSTA4 or GSTK1 or GSTM2 or GSTA1.
- 2.0276e-07 prot_P10620 [extracellular] + pmet_HMR_6811_REV [cytosol] => 5-S-glutathionyl-dopamine [cytosol]. (reversible) (No1), encoded by MGST1.
- 5-S-glutathionyl-dopamine => pmet_HMR_6811 in the cytosol. (arm), encoded by MGST1 or GSTP1 or MGST2 or GSTZ1 or GSTT2B or GSTM1 or GSTM3 or MGST3 or GSTO1 or GSTM4 or GSTA4 or GSTK1 or GSTM2 or GSTA1.
- pmet_HMR_6811 [cytosol] + 2.8935e-08 prot_P10620 [extracellular] => dopamine-O-quinone [cytosol] + GSH [cytosol]. (No1), encoded by MGST1.
- GSH + L-dopaquinone => pmet_HMR_6883_REV in the cytosol. (reversible) (arm), encoded by MGST1 or GSTP1 or MGST2 or GSTZ1 or GSTT2B or GSTM1 or GSTM3 or MGST3 or GSTO1 or GSTM4 or GSTA4 or GSTK1 or GSTM2 or GSTA1.
- 2.0276e-07 prot_P10620 [extracellular] + pmet_HMR_6883_REV [cytosol] => 5-S-glutathionyl-L-dopa [cytosol]. (reversible) (No1), encoded by MGST1.
- 5-S-glutathionyl-L-dopa => pmet_HMR_6883 in the cytosol. (arm), encoded by MGST1 or GSTP1 or MGST2 or GSTZ1 or GSTT2B or GSTM1 or GSTM3 or MGST3 or GSTO1 or GSTM4 or GSTA4 or GSTK1 or GSTM2 or GSTA1.
- 2.8935e-08 prot_P10620 [extracellular] + pmet_HMR_6883 [cytosol] => GSH [cytosol] + L-dopaquinone [cytosol]. (No1), encoded by MGST1.
- 2-carboxy-2,3-dihydro-5,6-dihydroxyindole + L-dopaquinone => L-dopa + L-dopachrome in the cytosol. HMR 6876, no gene assigned.
- L-dopa + L-dopachrome => 2-carboxy-2,3-dihydro-5,6-dihydroxyindole + L-dopaquinone in the cytosol. (reversible), no gene assigned.
- L-dopa + SAM => pmet_HMR_6730 in the cytosol. (arm), encoded by COMT or LRRC51.
- pmet_HMR_6730 [cytosol] + 0.00028058 prot_P21964 [extracellular] => 3-O-methyldopa [cytosol] + H+ [cytosol] + SAH [cytosol]. (No1), encoded by COMT.
- pmet_HMR_6730 [cytosol] + 0.00028058 prot_Q8WZ04 [extracellular] => 3-O-methyldopa [cytosol] + H+ [cytosol] + SAH [cytosol]. (No2), encoded by LRRC51.
- 2.8935e-08 prot_P09211 [extracellular] + pmet_HMR_6883 [cytosol] => GSH [cytosol] + L-dopaquinone [cytosol]. (No2), encoded by GSTP1.
- 2.8935e-08 prot_Q99735 [extracellular] + pmet_HMR_6883 [cytosol] => GSH [cytosol] + L-dopaquinone [cytosol]. (No3), encoded by MGST2.
- 2.8935e-08 prot_O43708 [extracellular] + pmet_HMR_6883 [cytosol] => GSH [cytosol] + L-dopaquinone [cytosol]. (No4), encoded by GSTZ1.
- 2.8935e-08 prot_P0CG30 [extracellular] + pmet_HMR_6883 [cytosol] => GSH [cytosol] + L-dopaquinone [cytosol]. (No5), encoded by GSTT2B.
- 2.8935e-08 prot_P09488 [extracellular] + pmet_HMR_6883 [cytosol] => GSH [cytosol] + L-dopaquinone [cytosol]. (No6), encoded by GSTM1.
- 2.8935e-08 prot_P21266 [extracellular] + pmet_HMR_6883 [cytosol] => GSH [cytosol] + L-dopaquinone [cytosol]. (No7), encoded by GSTM3.
- 2.8935e-08 prot_O14880 [extracellular] + pmet_HMR_6883 [cytosol] => GSH [cytosol] + L-dopaquinone [cytosol]. (No8), encoded by MGST3.
- 2.8935e-08 prot_P78417 [extracellular] + pmet_HMR_6883 [cytosol] => GSH [cytosol] + L-dopaquinone [cytosol]. (No9), encoded by GSTO1.
- 2.8935e-08 prot_Q03013 [extracellular] + pmet_HMR_6883 [cytosol] => GSH [cytosol] + L-dopaquinone [cytosol]. (No10), encoded by GSTM4.
- 2.8935e-08 prot_O15217 [extracellular] + pmet_HMR_6883 [cytosol] => GSH [cytosol] + L-dopaquinone [cytosol]. (No11), encoded by GSTA4.
- 2.8935e-08 prot_Q9Y2Q3 [extracellular] + pmet_HMR_6883 [cytosol] => GSH [cytosol] + L-dopaquinone [cytosol]. (No12), encoded by GSTK1.
- 2.8935e-08 prot_P28161 [extracellular] + pmet_HMR_6883 [cytosol] => GSH [cytosol] + L-dopaquinone [cytosol]. (No13), encoded by GSTM2.
- 2.8935e-08 prot_P08263 [extracellular] + pmet_HMR_6883 [cytosol] => GSH [cytosol] + L-dopaquinone [cytosol]. (No14), encoded by GSTA1.
- 2.0276e-07 prot_P09211 [extracellular] + pmet_HMR_6883_REV [cytosol] => 5-S-glutathionyl-L-dopa [cytosol]. (reversible) (No2), encoded by GSTP1.
- 2.0276e-07 prot_Q99735 [extracellular] + pmet_HMR_6883_REV [cytosol] => 5-S-glutathionyl-L-dopa [cytosol]. (reversible) (No3), encoded by MGST2.
- 2.0276e-07 prot_O43708 [extracellular] + pmet_HMR_6883_REV [cytosol] => 5-S-glutathionyl-L-dopa [cytosol]. (reversible) (No4), encoded by GSTZ1.
- 2.0276e-07 prot_P0CG30 [extracellular] + pmet_HMR_6883_REV [cytosol] => 5-S-glutathionyl-L-dopa [cytosol]. (reversible) (No5), encoded by GSTT2B.
- 2.0276e-07 prot_P09488 [extracellular] + pmet_HMR_6883_REV [cytosol] => 5-S-glutathionyl-L-dopa [cytosol]. (reversible) (No6), encoded by GSTM1.
- 2.0276e-07 prot_P21266 [extracellular] + pmet_HMR_6883_REV [cytosol] => 5-S-glutathionyl-L-dopa [cytosol]. (reversible) (No7), encoded by GSTM3.
- 2.0276e-07 prot_O14880 [extracellular] + pmet_HMR_6883_REV [cytosol] => 5-S-glutathionyl-L-dopa [cytosol]. (reversible) (No8), encoded by MGST3.
- 2.0276e-07 prot_P78417 [extracellular] + pmet_HMR_6883_REV [cytosol] => 5-S-glutathionyl-L-dopa [cytosol]. (reversible) (No9), encoded by GSTO1.
- 2.0276e-07 prot_Q03013 [extracellular] + pmet_HMR_6883_REV [cytosol] => 5-S-glutathionyl-L-dopa [cytosol]. (reversible) (No10), encoded by GSTM4.
- 2.0276e-07 prot_O15217 [extracellular] + pmet_HMR_6883_REV [cytosol] => 5-S-glutathionyl-L-dopa [cytosol]. (reversible) (No11), encoded by GSTA4.
- 2.0276e-07 prot_Q9Y2Q3 [extracellular] + pmet_HMR_6883_REV [cytosol] => 5-S-glutathionyl-L-dopa [cytosol]. (reversible) (No12), encoded by GSTK1.
- 2.0276e-07 prot_P28161 [extracellular] + pmet_HMR_6883_REV [cytosol] => 5-S-glutathionyl-L-dopa [cytosol]. (reversible) (No13), encoded by GSTM2.
- 2.0276e-07 prot_P08263 [extracellular] + pmet_HMR_6883_REV [cytosol] => 5-S-glutathionyl-L-dopa [cytosol]. (reversible) (No14), encoded by GSTA1.
- pmet_HMR_6811 [cytosol] + 2.8935e-08 prot_P09211 [extracellular] => dopamine-O-quinone [cytosol] + GSH [cytosol]. (No2), encoded by GSTP1.
- pmet_HMR_6811 [cytosol] + 2.8935e-08 prot_Q99735 [extracellular] => dopamine-O-quinone [cytosol] + GSH [cytosol]. (No3), encoded by MGST2.
- 2.8935e-08 prot_O43708 [extracellular] + pmet_HMR_6811 [cytosol] => dopamine-O-quinone [cytosol] + GSH [cytosol]. (No4), encoded by GSTZ1.
- pmet_HMR_6811 [cytosol] + 2.8935e-08 prot_P0CG30 [extracellular] => dopamine-O-quinone [cytosol] + GSH [cytosol]. (No5), encoded by GSTT2B.
- pmet_HMR_6811 [cytosol] + 2.8935e-08 prot_P09488 [extracellular] => dopamine-O-quinone [cytosol] + GSH [cytosol]. (No6), encoded by GSTM1.
- pmet_HMR_6811 [cytosol] + 2.8935e-08 prot_P21266 [extracellular] => dopamine-O-quinone [cytosol] + GSH [cytosol]. (No7), encoded by GSTM3.
- pmet_HMR_6811 [cytosol] + 2.8935e-08 prot_O14880 [extracellular] => dopamine-O-quinone [cytosol] + GSH [cytosol]. (No8), encoded by MGST3.
- pmet_HMR_6811 [cytosol] + 2.8935e-08 prot_P78417 [extracellular] => dopamine-O-quinone [cytosol] + GSH [cytosol]. (No9), encoded by GSTO1.
- pmet_HMR_6811 [cytosol] + 2.8935e-08 prot_Q03013 [extracellular] => dopamine-O-quinone [cytosol] + GSH [cytosol]. (No10), encoded by GSTM4.
- pmet_HMR_6811 [cytosol] + 2.8935e-08 prot_O15217 [extracellular] => dopamine-O-quinone [cytosol] + GSH [cytosol]. (No11), encoded by GSTA4.
- pmet_HMR_6811 [cytosol] + 2.8935e-08 prot_Q9Y2Q3 [extracellular] => dopamine-O-quinone [cytosol] + GSH [cytosol]. (No12), encoded by GSTK1.
- pmet_HMR_6811 [cytosol] + 2.8935e-08 prot_P28161 [extracellular] => dopamine-O-quinone [cytosol] + GSH [cytosol]. (No13), encoded by GSTM2.
- pmet_HMR_6811 [cytosol] + 2.8935e-08 prot_P08263 [extracellular] => dopamine-O-quinone [cytosol] + GSH [cytosol]. (No14), encoded by GSTA1.
- 2.0276e-07 prot_P09211 [extracellular] + pmet_HMR_6811_REV [cytosol] => 5-S-glutathionyl-dopamine [cytosol]. (reversible) (No2), encoded by GSTP1.
- 2.0276e-07 prot_Q99735 [extracellular] + pmet_HMR_6811_REV [cytosol] => 5-S-glutathionyl-dopamine [cytosol]. (reversible) (No3), encoded by MGST2.
- 2.0276e-07 prot_O43708 [extracellular] + pmet_HMR_6811_REV [cytosol] => 5-S-glutathionyl-dopamine [cytosol]. (reversible) (No4), encoded by GSTZ1.
- 2.0276e-07 prot_P0CG30 [extracellular] + pmet_HMR_6811_REV [cytosol] => 5-S-glutathionyl-dopamine [cytosol]. (reversible) (No5), encoded by GSTT2B.
- 2.0276e-07 prot_P09488 [extracellular] + pmet_HMR_6811_REV [cytosol] => 5-S-glutathionyl-dopamine [cytosol]. (reversible) (No6), encoded by GSTM1.
- 2.0276e-07 prot_P21266 [extracellular] + pmet_HMR_6811_REV [cytosol] => 5-S-glutathionyl-dopamine [cytosol]. (reversible) (No7), encoded by GSTM3.
- 2.0276e-07 prot_O14880 [extracellular] + pmet_HMR_6811_REV [cytosol] => 5-S-glutathionyl-dopamine [cytosol]. (reversible) (No8), encoded by MGST3.
- 2.0276e-07 prot_P78417 [extracellular] + pmet_HMR_6811_REV [cytosol] => 5-S-glutathionyl-dopamine [cytosol]. (reversible) (No9), encoded by GSTO1.
- 2.0276e-07 prot_Q03013 [extracellular] + pmet_HMR_6811_REV [cytosol] => 5-S-glutathionyl-dopamine [cytosol]. (reversible) (No10), encoded by GSTM4.
- 2.0276e-07 prot_O15217 [extracellular] + pmet_HMR_6811_REV [cytosol] => 5-S-glutathionyl-dopamine [cytosol]. (reversible) (No11), encoded by GSTA4.
- 2.0276e-07 prot_Q9Y2Q3 [extracellular] + pmet_HMR_6811_REV [cytosol] => 5-S-glutathionyl-dopamine [cytosol]. (reversible) (No12), encoded by GSTK1.
- 2.0276e-07 prot_P28161 [extracellular] + pmet_HMR_6811_REV [cytosol] => 5-S-glutathionyl-dopamine [cytosol]. (reversible) (No13), encoded by GSTM2.
- 2.0276e-07 prot_P08263 [extracellular] + pmet_HMR_6811_REV [cytosol] => 5-S-glutathionyl-dopamine [cytosol]. (reversible) (No14), encoded by GSTA1.
- 4.5314e-05 prot_Q92626 [extracellular] + pmet_HMR_6808 [cytosol] => dopamine-O-quinone [cytosol] + 2 H2O [cytosol]. (No2), encoded by PXDN.
- 3,4-dihydroxymandelaldehyde + H2O + NAD+ => pmet_HMR_6753 in the cytosol. (arm), encoded by ALDH3B1 or ALDH1A3.
- 6.132e-06 prot_P43353 [extracellular] + pmet_HMR_6753 [cytosol] => 3,4-dihydroxymandelate [cytosol] + 2 H+ [cytosol] + NADH [cytosol]. (No1), encoded by ALDH3B1.
- 6.132e-06 prot_P47895 [extracellular] + pmet_HMR_6753 [cytosol] => 3,4-dihydroxymandelate [cytosol] + 2 H+ [cytosol] + NADH [cytosol]. (No2), encoded by ALDH1A3.
- 3,4-dihydroxymandelaldehyde + H2O + NADP+ => pmet_HMR_6754 in the cytosol. (arm), encoded by ALDH3B1 or ALDH1A3.
- 7.1592e-06 prot_P43353 [extracellular] + pmet_HMR_6754 [cytosol] => 3,4-dihydroxymandelate [cytosol] + 2 H+ [cytosol] + NADPH [cytosol]. (No1), encoded by ALDH3B1.
- 7.1592e-06 prot_P47895 [extracellular] + pmet_HMR_6754 [cytosol] => 3,4-dihydroxymandelate [cytosol] + 2 H+ [cytosol] + NADPH [cytosol]. (No2), encoded by ALDH1A3.
- 3,4-dihydroxymandelaldehyde [cytosol] + H+ [cytosol] + NADH [cytosol] + 5.4466e-07 prot_P11766 [extracellular] => 3,4-dihydroxyphenylethyleneglycol [cytosol] + NAD+ [cytosol]. (No1), encoded by ADH5.
- 3,4-dihydroxyphenylethyleneglycol [cytosol] + NAD+ [cytosol] + 1.5288e-07 prot_P11766 [extracellular] => 3,4-dihydroxymandelaldehyde [cytosol] + H+ [cytosol] + NADH [cytosol]. (reversible) (No1), encoded by ADH5.
- 3,3-diiodo-L-thyronine + PAPS => pmet_HMR_6829 in the cytosol. (arm), encoded by NDST1 or UST or CHST10 or HS6ST1 or CHST7 or HS2ST1 or NDST2 or CHST2 or GAL3ST4.
- pmet_HMR_6829 [cytosol] + 8.8113e-05 prot_P52848 [extracellular] => 3,3-diiodo-L-thyronine-4-O-sulfate [cytosol] + H+ [cytosol] + PAP [cytosol]. (No1), encoded by NDST1.
- 3,3-diiodo-L-thyronine-4-O-sulfate [cytosol] + H2O [cytosol] + 4.2867e-05 prot_P08842 [extracellular] => 3,3-diiodo-L-thyronine [cytosol] + H+ [cytosol] + sulfate [cytosol]. (No1), encoded by STS.
- pmet_HMR_6829 [cytosol] + 0.00053419 prot_Q9Y2C2 [extracellular] => 3,3-diiodo-L-thyronine-4-O-sulfate [cytosol] + H+ [cytosol] + PAP [cytosol]. (No2), encoded by UST.
- pmet_HMR_6829 [cytosol] + 0.00053419 prot_O43529 [extracellular] => 3,3-diiodo-L-thyronine-4-O-sulfate [cytosol] + H+ [cytosol] + PAP [cytosol]. (No3), encoded by CHST10.
- pmet_HMR_6829 [cytosol] + 0.00053419 prot_O60243 [extracellular] => 3,3-diiodo-L-thyronine-4-O-sulfate [cytosol] + H+ [cytosol] + PAP [cytosol]. (No4), encoded by HS6ST1.
- pmet_HMR_6829 [cytosol] + 1.0769 prot_Q9NS84 [extracellular] => 3,3-diiodo-L-thyronine-4-O-sulfate [cytosol] + H+ [cytosol] + PAP [cytosol]. (No5), encoded by CHST7.
- pmet_HMR_6829 [cytosol] + 0.00053419 prot_Q7LGA3 [extracellular] => 3,3-diiodo-L-thyronine-4-O-sulfate [cytosol] + H+ [cytosol] + PAP [cytosol]. (No6), encoded by HS2ST1.
- pmet_HMR_6829 [cytosol] + 8.8113e-05 prot_P52849 [extracellular] => 3,3-diiodo-L-thyronine-4-O-sulfate [cytosol] + H+ [cytosol] + PAP [cytosol]. (No7), encoded by NDST2.
- pmet_HMR_6829 [cytosol] + 0.00053419 prot_Q9Y4C5 [extracellular] => 3,3-diiodo-L-thyronine-4-O-sulfate [cytosol] + H+ [cytosol] + PAP [cytosol]. (No8), encoded by CHST2.
- pmet_HMR_6829 [cytosol] + 0.00053419 prot_Q96RP7 [extracellular] => 3,3-diiodo-L-thyronine-4-O-sulfate [cytosol] + H+ [cytosol] + PAP [cytosol]. (No9), encoded by GAL3ST4.
- 3,5-diiodo-L-thyronine [cytosol] + PAPS [cytosol] + 0.00053419 prot_O43704 [extracellular] => 3,5-diiodo-L-thyronine-4-O-sulfate [cytosol] + H+ [cytosol] + PAP [cytosol]. (No1), encoded by SULT1B1.
- 3,5-diiodo-L-thyronine-4-O-sulfate [cytosol] + H2O [cytosol] + 4.2867e-05 prot_P08842 [extracellular] => 3,5-diiodo-L-thyronine [cytosol] + H+ [cytosol] + sulfate [cytosol]. (No1), encoded by STS.
- 3-monoiodo-L-thyronine [cytosol] + PAPS [cytosol] + 0.00053419 prot_O43704 [extracellular] => 3-monoiodo-L-thyronine-4-O-sulfate [cytosol] + H+ [cytosol] + PAP [cytosol]. (No1), encoded by SULT1B1.
- 3-monoiodo-L-thyronine-4-O-sulfate [cytosol] + H2O [cytosol] + 4.2867e-05 prot_P08842 [extracellular] => 3-monoiodo-L-thyronine [cytosol] + H+ [cytosol] + sulfate [cytosol]. (No1), encoded by STS.